Cardiolipin synthase (gene CRLS1, UniProt Q9UJA2, HMDBP03379, locus 20p13-p12.3); also called CLS, Protein GCD10 homolog (part 34 of 79)

Organism: Homo sapiens

Pathways:
Cardiolipin Biosynthesis CL(a-13:0/i-24:0/i-12:0/i-24:0) (SMP48924); Cardiolipin Biosynthesis CL(a-13:0/i-24:0/i-13:0/18:2(9Z,11Z)) (SMP48925); Cardiolipin Biosynthesis CL(a-13:0/i-24:0/i-13:0/a-13:0) (SMP48926); Cardiolipin Biosynthesis CL(a-13:0/i-24:0/i-13:0/a-15:0) (SMP48927); Cardiolipin Biosynthesis CL(a-13:0/i-24:0/i-13:0/a-17:0) (SMP48928); Cardiolipin Biosynthesis CL(a-13:0/i-24:0/i-13:0/a-21:0) (SMP48929); Cardiolipin Biosynthesis CL(a-13:0/i-24:0/i-13:0/a-25:0) (SMP48930); Cardiolipin Biosynthesis CL(a-13:0/i-24:0/i-13:0/i-12:0) (SMP48931); Cardiolipin Biosynthesis CL(a-13:0/i-24:0/i-13:0/i-13:0) (SMP48932); Cardiolipin Biosynthesis CL(a-13:0/i-24:0/i-13:0/i-14:0) (SMP48933); Cardiolipin Biosynthesis CL(a-13:0/i-24:0/i-13:0/i-15:0) (SMP48934); Cardiolipin Biosynthesis CL(a-13:0/i-24:0/i-13:0/i-16:0) (SMP48935); Cardiolipin Biosynthesis CL(a-13:0/i-24:0/i-13:0/i-17:0) (SMP48936); Cardiolipin Biosynthesis CL(a-13:0/i-24:0/i-13:0/i-18:0) (SMP48937); Cardiolipin Biosynthesis CL(a-13:0/i-24:0/i-13:0/i-19:0) (SMP48938); Cardiolipin Biosynthesis CL(a-13:0/i-24:0/i-13:0/i-20:0) (SMP48939); Cardiolipin Biosynthesis CL(a-13:0/i-24:0/i-13:0/i-21:0) (SMP48940); Cardiolipin Biosynthesis CL(a-13:0/i-24:0/i-13:0/i-22:0) (SMP48941); Cardiolipin Biosynthesis CL(a-13:0/i-24:0/i-13:0/i-24:0) (SMP48942); Cardiolipin Biosynthesis CL(a-13:0/i-24:0/i-14:0/18:2(9Z,11Z)) (SMP48943); Cardiolipin Biosynthesis CL(a-13:0/i-24:0/i-14:0/a-13:0) (SMP48944); Cardiolipin Biosynthesis CL(a-13:0/i-24:0/i-14:0/a-15:0) (SMP48945); Cardiolipin Biosynthesis CL(a-13:0/i-24:0/i-14:0/a-17:0) (SMP48946); Cardiolipin Biosynthesis CL(a-13:0/i-24:0/i-14:0/a-21:0) (SMP48947); Cardiolipin Biosynthesis CL(a-13:0/i-24:0/i-14:0/a-25:0) (SMP48948); Cardiolipin Biosynthesis CL(a-13:0/i-24:0/i-14:0/i-12:0) (SMP48949); Cardiolipin Biosynthesis CL(a-13:0/i-24:0/i-14:0/i-13:0) (SMP48950); Cardiolipin Biosynthesis CL(a-13:0/i-24:0/i-14:0/i-14:0) (SMP48951); Cardiolipin Biosynthesis CL(a-13:0/i-24:0/i-14:0/i-15:0) (SMP48952); Cardiolipin Biosynthesis CL(a-13:0/i-24:0/i-14:0/i-16:0) (SMP48953); Cardiolipin Biosynthesis CL(a-13:0/i-24:0/i-14:0/i-17:0) (SMP48954); Cardiolipin Biosynthesis CL(a-13:0/i-24:0/i-14:0/i-18:0) (SMP48955); Cardiolipin Biosynthesis CL(a-13:0/i-24:0/i-14:0/i-19:0) (SMP48956); Cardiolipin Biosynthesis CL(a-13:0/i-24:0/i-14:0/i-20:0) (SMP48957); Cardiolipin Biosynthesis CL(a-13:0/i-24:0/i-14:0/i-21:0) (SMP48958); Cardiolipin Biosynthesis CL(a-13:0/i-24:0/i-14:0/i-22:0) (SMP48959); Cardiolipin Biosynthesis CL(a-13:0/i-24:0/i-14:0/i-24:0) (SMP48960); Cardiolipin Biosynthesis CL(a-13:0/i-24:0/i-15:0/18:2(9Z,11Z)) (SMP48961); Cardiolipin Biosynthesis CL(a-13:0/i-24:0/i-15:0/a-13:0) (SMP48962); Cardiolipin Biosynthesis CL(a-13:0/i-24:0/i-15:0/a-15:0) (SMP48963); Cardiolipin Biosynthesis CL(a-13:0/i-24:0/i-15:0/a-17:0) (SMP48964); Cardiolipin Biosynthesis CL(a-13:0/i-24:0/i-15:0/a-21:0) (SMP48965); Cardiolipin Biosynthesis CL(a-13:0/i-24:0/i-15:0/a-25:0) (SMP48966); Cardiolipin Biosynthesis CL(a-13:0/i-24:0/i-15:0/i-12:0) (SMP48967); Cardiolipin Biosynthesis CL(a-13:0/i-24:0/i-15:0/i-13:0) (SMP48968); Cardiolipin Biosynthesis CL(a-13:0/i-24:0/i-15:0/i-14:0) (SMP48969); Cardiolipin Biosynthesis CL(a-13:0/i-24:0/i-15:0/i-15:0) (SMP48970); Cardiolipin Biosynthesis CL(a-13:0/i-24:0/i-15:0/i-16:0) (SMP48971); Cardiolipin Biosynthesis CL(a-13:0/i-24:0/i-15:0/i-17:0) (SMP48972); Cardiolipin Biosynthesis CL(a-13:0/i-24:0/i-15:0/i-18:0) (SMP48973); Cardiolipin Biosynthesis CL(a-13:0/i-24:0/i-15:0/i-19:0) (SMP48974); Cardiolipin Biosynthesis CL(a-13:0/i-24:0/i-15:0/i-20:0) (SMP48975); Cardiolipin Biosynthesis CL(a-13:0/i-24:0/i-15:0/i-21:0) (SMP48976); Cardiolipin Biosynthesis CL(a-13:0/i-24:0/i-15:0/i-22:0) (SMP48977); Cardiolipin Biosynthesis CL(a-13:0/i-24:0/i-15:0/i-24:0) (SMP48978); Cardiolipin Biosynthesis CL(a-13:0/i-24:0/i-16:0/18:2(9Z,11Z)) (SMP48979); Cardiolipin Biosynthesis CL(a-13:0/i-24:0/i-16:0/a-13:0) (SMP48980); Cardiolipin Biosynthesis CL(a-13:0/i-24:0/i-16:0/a-15:0) (SMP48981); Cardiolipin Biosynthesis CL(a-13:0/i-24:0/i-16:0/a-17:0) (SMP48982); Cardiolipin Biosynthesis CL(a-13:0/i-24:0/i-16:0/a-21:0) (SMP48983); Cardiolipin Biosynthesis CL(a-13:0/i-24:0/i-16:0/a-25:0) (SMP48984); Cardiolipin Biosynthesis CL(a-13:0/i-24:0/i-16:0/i-12:0) (SMP48985); Cardiolipin Biosynthesis CL(a-13:0/i-24:0/i-16:0/i-13:0) (SMP48986); Cardiolipin Biosynthesis CL(a-13:0/i-24:0/i-16:0/i-14:0) (SMP48987); Cardiolipin Biosynthesis CL(a-13:0/i-24:0/i-16:0/i-15:0) (SMP48988); Cardiolipin Biosynthesis CL(a-13:0/i-24:0/i-16:0/i-16:0) (SMP48989); Cardiolipin Biosynthesis CL(a-13:0/i-24:0/i-16:0/i-17:0) (SMP48990); Cardiolipin Biosynthesis CL(a-13:0/i-24:0/i-16:0/i-18:0) (SMP48991); Cardiolipin Biosynthesis CL(a-13:0/i-24:0/i-16:0/i-19:0) (SMP48992); Cardiolipin Biosynthesis CL(a-13:0/i-24:0/i-16:0/i-20:0) (SMP48993); Cardiolipin Biosynthesis CL(a-13:0/i-24:0/i-16:0/i-21:0) (SMP48994); Cardiolipin Biosynthesis CL(a-13:0/i-24:0/i-16:0/i-22:0) (SMP48995); Cardiolipin Biosynthesis CL(a-13:0/i-24:0/i-16:0/i-24:0) (SMP48996); Cardiolipin Biosynthesis CL(a-13:0/i-24:0/i-17:0/18:2(9Z,11Z)) (SMP48997); Cardiolipin Biosynthesis CL(a-13:0/i-24:0/i-17:0/a-13:0) (SMP48998); Cardiolipin Biosynthesis CL(a-13:0/i-24:0/i-17:0/a-15:0) (SMP48999); Cardiolipin Biosynthesis CL(a-13:0/i-24:0/i-17:0/a-17:0) (SMP49000); Cardiolipin Biosynthesis CL(a-13:0/i-24:0/i-17:0/a-21:0) (SMP49001); Cardiolipin Biosynthesis CL(a-13:0/i-24:0/i-17:0/a-25:0) (SMP49002); Cardiolipin Biosynthesis CL(a-13:0/i-24:0/i-17:0/i-12:0) (SMP49003); Cardiolipin Biosynthesis CL(a-13:0/i-24:0/i-17:0/i-13:0) (SMP49004); Cardiolipin Biosynthesis CL(a-13:0/i-24:0/i-17:0/i-14:0) (SMP49005); Cardiolipin Biosynthesis CL(a-13:0/i-24:0/i-17:0/i-15:0) (SMP49006); Cardiolipin Biosynthesis CL(a-13:0/i-24:0/i-17:0/i-16:0) (SMP49007); Cardiolipin Biosynthesis CL(a-13:0/i-24:0/i-17:0/i-17:0) (SMP49008); Cardiolipin Biosynthesis CL(a-13:0/i-24:0/i-17:0/i-18:0) (SMP49009); Cardiolipin Biosynthesis CL(a-13:0/i-24:0/i-17:0/i-19:0) (SMP49010); Cardiolipin Biosynthesis CL(a-13:0/i-24:0/i-17:0/i-20:0) (SMP49011); Cardiolipin Biosynthesis CL(a-13:0/i-24:0/i-17:0/i-21:0) (SMP49012); Cardiolipin Biosynthesis CL(a-13:0/i-24:0/i-17:0/i-22:0) (SMP49013); Cardiolipin Biosynthesis CL(a-13:0/i-24:0/i-17:0/i-24:0) (SMP49014); Cardiolipin Biosynthesis CL(a-13:0/i-24:0/i-18:0/18:2(9Z,11Z)) (SMP49015); Cardiolipin Biosynthesis CL(a-13:0/i-24:0/i-18:0/a-13:0) (SMP49016); Cardiolipin Biosynthesis CL(a-13:0/i-24:0/i-18:0/a-15:0) (SMP49017); Cardiolipin Biosynthesis CL(a-13:0/i-24:0/i-18:0/a-17:0) (SMP49018); Cardiolipin Biosynthesis CL(a-13:0/i-24:0/i-18:0/a-21:0) (SMP49019); Cardiolipin Biosynthesis CL(a-13:0/i-24:0/i-18:0/a-25:0) (SMP49020); Cardiolipin Biosynthesis CL(a-13:0/i-24:0/i-18:0/i-12:0) (SMP49021); Cardiolipin Biosynthesis CL(a-13:0/i-24:0/i-18:0/i-13:0) (SMP49022); Cardiolipin Biosynthesis CL(a-13:0/i-24:0/i-18:0/i-14:0) (SMP49023); Cardiolipin Biosynthesis CL(a-13:0/i-24:0/i-18:0/i-15:0) (SMP49024); Cardiolipin Biosynthesis CL(a-13:0/i-24:0/i-18:0/i-16:0) (SMP49025); Cardiolipin Biosynthesis CL(a-13:0/i-24:0/i-18:0/i-17:0) (SMP49026); Cardiolipin Biosynthesis CL(a-13:0/i-24:0/i-18:0/i-18:0) (SMP49027); Cardiolipin Biosynthesis CL(a-13:0/i-24:0/i-18:0/i-19:0) (SMP49028); Cardiolipin Biosynthesis CL(a-13:0/i-24:0/i-18:0/i-20:0) (SMP49029); Cardiolipin Biosynthesis CL(a-13:0/i-24:0/i-18:0/i-21:0) (SMP49030); Cardiolipin Biosynthesis CL(a-13:0/i-24:0/i-18:0/i-22:0) (SMP49031); Cardiolipin Biosynthesis CL(a-13:0/i-24:0/i-18:0/i-24:0) (SMP49032); Cardiolipin Biosynthesis CL(a-13:0/i-24:0/i-19:0/18:2(9Z,11Z)) (SMP49033); Cardiolipin Biosynthesis CL(a-13:0/i-24:0/i-19:0/a-13:0) (SMP49034); Cardiolipin Biosynthesis CL(a-13:0/i-24:0/i-19:0/a-15:0) (SMP49035); Cardiolipin Biosynthesis CL(a-13:0/i-24:0/i-19:0/a-17:0) (SMP49036); Cardiolipin Biosynthesis CL(a-13:0/i-24:0/i-19:0/a-21:0) (SMP49037); Cardiolipin Biosynthesis CL(a-13:0/i-24:0/i-19:0/a-25:0) (SMP49038); Cardiolipin Biosynthesis CL(a-13:0/i-24:0/i-19:0/i-12:0) (SMP49039); Cardiolipin Biosynthesis CL(a-13:0/i-24:0/i-19:0/i-13:0) (SMP49040); Cardiolipin Biosynthesis CL(a-13:0/i-24:0/i-19:0/i-14:0) (SMP49041); Cardiolipin Biosynthesis CL(a-13:0/i-24:0/i-19:0/i-15:0) (SMP49042); Cardiolipin Biosynthesis CL(a-13:0/i-24:0/i-19:0/i-16:0) (SMP49043); Cardiolipin Biosynthesis CL(a-13:0/i-24:0/i-19:0/i-17:0) (SMP49044); Cardiolipin Biosynthesis CL(a-13:0/i-24:0/i-19:0/i-18:0) (SMP49045); Cardiolipin Biosynthesis CL(a-13:0/i-24:0/i-19:0/i-19:0) (SMP49046); Cardiolipin Biosynthesis CL(a-13:0/i-24:0/i-19:0/i-20:0) (SMP49047); Cardiolipin Biosynthesis CL(a-13:0/i-24:0/i-19:0/i-21:0) (SMP49048); Cardiolipin Biosynthesis CL(a-13:0/i-24:0/i-19:0/i-22:0) (SMP49049); Cardiolipin Biosynthesis CL(a-13:0/i-24:0/i-19:0/i-24:0) (SMP49050); Cardiolipin Biosynthesis CL(a-13:0/i-24:0/i-20:0/18:2(9Z,11Z)) (SMP49051); Cardiolipin Biosynthesis CL(a-13:0/i-24:0/i-20:0/a-13:0) (SMP49052); Cardiolipin Biosynthesis CL(a-13:0/i-24:0/i-20:0/a-15:0) (SMP49053); Cardiolipin Biosynthesis CL(a-13:0/i-24:0/i-20:0/a-17:0) (SMP49054); Cardiolipin Biosynthesis CL(a-13:0/i-24:0/i-20:0/a-21:0) (SMP49055); Cardiolipin Biosynthesis CL(a-13:0/i-24:0/i-20:0/a-25:0) (SMP49056); Cardiolipin Biosynthesis CL(a-13:0/i-24:0/i-20:0/i-12:0) (SMP49057); Cardiolipin Biosynthesis CL(a-13:0/i-24:0/i-20:0/i-13:0) (SMP49058); Cardiolipin Biosynthesis CL(a-13:0/i-24:0/i-20:0/i-14:0) (SMP49059); Cardiolipin Biosynthesis CL(a-13:0/i-24:0/i-20:0/i-15:0) (SMP49060); Cardiolipin Biosynthesis CL(a-13:0/i-24:0/i-20:0/i-16:0) (SMP49061); Cardiolipin Biosynthesis CL(a-13:0/i-24:0/i-20:0/i-17:0) (SMP49062); Cardiolipin Biosynthesis CL(a-13:0/i-24:0/i-20:0/i-18:0) (SMP49063); Cardiolipin Biosynthesis CL(a-13:0/i-24:0/i-20:0/i-19:0) (SMP49064); Cardiolipin Biosynthesis CL(a-13:0/i-24:0/i-20:0/i-20:0) (SMP49065); Cardiolipin Biosynthesis CL(a-13:0/i-24:0/i-20:0/i-21:0) (SMP49066); Cardiolipin Biosynthesis CL(a-13:0/i-24:0/i-20:0/i-22:0) (SMP49067); Cardiolipin Biosynthesis CL(a-13:0/i-24:0/i-20:0/i-24:0) (SMP49068); Cardiolipin Biosynthesis CL(a-13:0/i-24:0/i-21:0/18:2(9Z,11Z)) (SMP49069); Cardiolipin Biosynthesis CL(a-13:0/i-24:0/i-21:0/a-13:0) (SMP49070); Cardiolipin Biosynthesis CL(a-13:0/i-24:0/i-21:0/a-15:0) (SMP49071); Cardiolipin Biosynthesis CL(a-13:0/i-24:0/i-21:0/a-17:0) (SMP49072); Cardiolipin Biosynthesis CL(a-13:0/i-24:0/i-21:0/a-21:0) (SMP49073); Cardiolipin Biosynthesis CL(a-13:0/i-24:0/i-21:0/a-25:0) (SMP49074); Cardiolipin Biosynthesis CL(a-13:0/i-24:0/i-21:0/i-12:0) (SMP49075); Cardiolipin Biosynthesis CL(a-13:0/i-24:0/i-21:0/i-13:0) (SMP49076); Cardiolipin Biosynthesis CL(a-13:0/i-24:0/i-21:0/i-14:0) (SMP49077); Cardiolipin Biosynthesis CL(a-13:0/i-24:0/i-21:0/i-15:0) (SMP49078); Cardiolipin Biosynthesis CL(a-13:0/i-24:0/i-21:0/i-16:0) (SMP49079); Cardiolipin Biosynthesis CL(a-13:0/i-24:0/i-21:0/i-17:0) (SMP49080); Cardiolipin Biosynthesis CL(a-13:0/i-24:0/i-21:0/i-18:0) (SMP49081); Cardiolipin Biosynthesis CL(a-13:0/i-24:0/i-21:0/i-19:0) (SMP49082); Cardiolipin Biosynthesis CL(a-13:0/i-24:0/i-21:0/i-20:0) (SMP49083); Cardiolipin Biosynthesis CL(a-13:0/i-24:0/i-21:0/i-21:0) (SMP49084); Cardiolipin Biosynthesis CL(a-13:0/i-24:0/i-21:0/i-22:0) (SMP49085); Cardiolipin Biosynthesis CL(a-13:0/i-24:0/i-21:0/i-24:0) (SMP49086); Cardiolipin Biosynthesis CL(a-13:0/i-24:0/i-22:0/18:2(9Z,11Z)) (SMP49087); Cardiolipin Biosynthesis CL(a-13:0/i-24:0/i-22:0/a-13:0) (SMP49088); Cardiolipin Biosynthesis CL(a-13:0/i-24:0/i-22:0/a-15:0) (SMP49089); Cardiolipin Biosynthesis CL(a-13:0/i-24:0/i-22:0/a-17:0) (SMP49090); Cardiolipin Biosynthesis CL(a-13:0/i-24:0/i-22:0/a-21:0) (SMP49091); Cardiolipin Biosynthesis CL(a-13:0/i-24:0/i-22:0/a-25:0) (SMP49092); Cardiolipin Biosynthesis CL(a-13:0/i-24:0/i-22:0/i-12:0) (SMP49093); Cardiolipin Biosynthesis CL(a-13:0/i-24:0/i-22:0/i-13:0) (SMP49094); Cardiolipin Biosynthesis CL(a-13:0/i-24:0/i-22:0/i-14:0) (SMP49095); Cardiolipin Biosynthesis CL(a-13:0/i-24:0/i-22:0/i-15:0) (SMP49096); Cardiolipin Biosynthesis CL(a-13:0/i-24:0/i-22:0/i-16:0) (SMP49097); Cardiolipin Biosynthesis CL(a-13:0/i-24:0/i-22:0/i-17:0) (SMP49098); Cardiolipin Biosynthesis CL(a-13:0/i-24:0/i-22:0/i-18:0) (SMP49099); Cardiolipin Biosynthesis CL(a-13:0/i-24:0/i-22:0/i-19:0) (SMP49100); Cardiolipin Biosynthesis CL(a-13:0/i-24:0/i-22:0/i-20:0) (SMP49101); Cardiolipin Biosynthesis CL(a-13:0/i-24:0/i-22:0/i-21:0) (SMP49102); Cardiolipin Biosynthesis CL(a-13:0/i-24:0/i-22:0/i-22:0) (SMP49103); Cardiolipin Biosynthesis CL(a-13:0/i-24:0/i-22:0/i-24:0) (SMP49104); Cardiolipin Biosynthesis CL(a-13:0/i-24:0/i-24:0/18:2(9Z,11Z)) (SMP49105); Cardiolipin Biosynthesis CL(a-13:0/i-24:0/i-24:0/a-13:0) (SMP49106); Cardiolipin Biosynthesis CL(a-13:0/i-24:0/i-24:0/a-15:0) (SMP49107); Cardiolipin Biosynthesis CL(a-13:0/i-24:0/i-24:0/a-17:0) (SMP49108); Cardiolipin Biosynthesis CL(a-13:0/i-24:0/i-24:0/a-21:0) (SMP49109); Cardiolipin Biosynthesis CL(a-13:0/i-24:0/i-24:0/a-25:0) (SMP49110); Cardiolipin Biosynthesis CL(a-13:0/i-24:0/i-24:0/i-12:0) (SMP49111); Cardiolipin Biosynthesis CL(a-13:0/i-24:0/i-24:0/i-13:0) (SMP49112); Cardiolipin Biosynthesis CL(a-13:0/i-24:0/i-24:0/i-14:0) (SMP49113); Cardiolipin Biosynthesis CL(a-13:0/i-24:0/i-24:0/i-15:0) (SMP49114); Cardiolipin Biosynthesis CL(a-13:0/i-24:0/i-24:0/i-16:0) (SMP49115); Cardiolipin Biosynthesis CL(a-13:0/i-24:0/i-24:0/i-17:0) (SMP49116); Cardiolipin Biosynthesis CL(a-13:0/i-24:0/i-24:0/i-18:0) (SMP49117); Cardiolipin Biosynthesis CL(a-13:0/i-24:0/i-24:0/i-19:0) (SMP49118); Cardiolipin Biosynthesis CL(a-13:0/i-24:0/i-24:0/i-20:0) (SMP49119); Cardiolipin Biosynthesis CL(a-13:0/i-24:0/i-24:0/i-21:0) (SMP49120); Cardiolipin Biosynthesis CL(a-13:0/i-24:0/i-24:0/i-22:0) (SMP49121); Cardiolipin Biosynthesis CL(a-13:0/i-24:0/i-24:0/i-24:0) (SMP49122); Cardiolipin Biosynthesis CL(i-12:0/18:2(9Z,11Z)/18:2(9Z,11Z)/18:2(9Z,11Z)) (SMP49123); Cardiolipin Biosynthesis CL(i-12:0/18:2(9Z,11Z)/18:2(9Z,11Z)/a-13:0) (SMP49124); Cardiolipin Biosynthesis CL(i-12:0/18:2(9Z,11Z)/18:2(9Z,11Z)/a-15:0) (SMP49125); Cardiolipin Biosynthesis CL(i-12:0/18:2(9Z,11Z)/18:2(9Z,11Z)/a-17:0) (SMP49126); Cardiolipin Biosynthesis CL(i-12:0/18:2(9Z,11Z)/18:2(9Z,11Z)/a-21:0) (SMP49127); Cardiolipin Biosynthesis CL(i-12:0/18:2(9Z,11Z)/18:2(9Z,11Z)/a-25:0) (SMP49128); Cardiolipin Biosynthesis CL(i-12:0/18:2(9Z,11Z)/18:2(9Z,11Z)/i-12:0) (SMP49129); Cardiolipin Biosynthesis CL(i-12:0/18:2(9Z,11Z)/18:2(9Z,11Z)/i-13:0) (SMP49130); Cardiolipin Biosynthesis CL(i-12:0/18:2(9Z,11Z)/18:2(9Z,11Z)/i-14:0) (SMP49131); Cardiolipin Biosynthesis CL(i-12:0/18:2(9Z,11Z)/18:2(9Z,11Z)/i-15:0) (SMP49132); Cardiolipin Biosynthesis CL(i-12:0/18:2(9Z,11Z)/18:2(9Z,11Z)/i-16:0) (SMP49133); Cardiolipin Biosynthesis CL(i-12:0/18:2(9Z,11Z)/18:2(9Z,11Z)/i-17:0) (SMP49134); Cardiolipin Biosynthesis CL(i-12:0/18:2(9Z,11Z)/18:2(9Z,11Z)/i-18:0) (SMP49135); Cardiolipin Biosynthesis CL(i-12:0/18:2(9Z,11Z)/18:2(9Z,11Z)/i-19:0) (SMP49136); Cardiolipin Biosynthesis CL(i-12:0/18:2(9Z,11Z)/18:2(9Z,11Z)/i-20:0) (SMP49137); Cardiolipin Biosynthesis CL(i-12:0/18:2(9Z,11Z)/18:2(9Z,11Z)/i-21:0) (SMP49138); Cardiolipin Biosynthesis CL(i-12:0/18:2(9Z,11Z)/18:2(9Z,11Z)/i-22:0) (SMP49139); Cardiolipin Biosynthesis CL(i-12:0/18:2(9Z,11Z)/18:2(9Z,11Z)/i-24:0) (SMP49140); Cardiolipin Biosynthesis CL(i-12:0/18:2(9Z,11Z)/a-13:0/18:2(9Z,11Z)) (SMP49141); Cardiolipin Biosynthesis CL(i-12:0/18:2(9Z,11Z)/a-13:0/a-13:0) (SMP49142); Cardiolipin Biosynthesis CL(i-12:0/18:2(9Z,11Z)/a-13:0/a-15:0) (SMP49143); Cardiolipin Biosynthesis CL(i-12:0/18:2(9Z,11Z)/a-13:0/a-17:0) (SMP49144); Cardiolipin Biosynthesis CL(i-12:0/18:2(9Z,11Z)/a-13:0/a-21:0) (SMP49145); Cardiolipin Biosynthesis CL(i-12:0/18:2(9Z,11Z)/a-13:0/a-25:0) (SMP49146); Cardiolipin Biosynthesis CL(i-12:0/18:2(9Z,11Z)/a-13:0/i-12:0) (SMP49147); Cardiolipin Biosynthesis CL(i-12:0/18:2(9Z,11Z)/a-13:0/i-13:0) (SMP49148); Cardiolipin Biosynthesis CL(i-12:0/18:2(9Z,11Z)/a-13:0/i-14:0) (SMP49149); Cardiolipin Biosynthesis CL(i-12:0/18:2(9Z,11Z)/a-13:0/i-15:0) (SMP49150); Cardiolipin Biosynthesis CL(i-12:0/18:2(9Z,11Z)/a-13:0/i-16:0) (SMP49151); Cardiolipin Biosynthesis CL(i-12:0/18:2(9Z,11Z)/a-13:0/i-17:0) (SMP49152); Cardiolipin Biosynthesis CL(i-12:0/18:2(9Z,11Z)/a-13:0/i-18:0) (SMP49153); Cardiolipin Biosynthesis CL(i-12:0/18:2(9Z,11Z)/a-13:0/i-19:0) (SMP49154); Cardiolipin Biosynthesis CL(i-12:0/18:2(9Z,11Z)/a-13:0/i-20:0) (SMP49155); Cardiolipin Biosynthesis CL(i-12:0/18:2(9Z,11Z)/a-13:0/i-21:0) (SMP49156); Cardiolipin Biosynthesis CL(i-12:0/18:2(9Z,11Z)/a-13:0/i-22:0) (SMP49157); Cardiolipin Biosynthesis CL(i-12:0/18:2(9Z,11Z)/a-13:0/i-24:0) (SMP49158); Cardiolipin Biosynthesis CL(i-12:0/18:2(9Z,11Z)/a-15:0/18:2(9Z,11Z)) (SMP49159); Cardiolipin Biosynthesis CL(i-12:0/18:2(9Z,11Z)/a-15:0/a-13:0) (SMP49160); Cardiolipin Biosynthesis CL(i-12:0/18:2(9Z,11Z)/a-15:0/a-15:0) (SMP49161); Cardiolipin Biosynthesis CL(i-12:0/18:2(9Z,11Z)/a-15:0/a-21:0) (SMP49162); Cardiolipin Biosynthesis CL(i-12:0/18:2(9Z,11Z)/a-15:0/a-25:0) (SMP49163); Cardiolipin Biosynthesis CL(i-12:0/18:2(9Z,11Z)/a-15:0/i-12:0) (SMP49164); Cardiolipin Biosynthesis CL(i-12:0/18:2(9Z,11Z)/a-15:0/i-13:0) (SMP49165); Cardiolipin Biosynthesis CL(i-12:0/18:2(9Z,11Z)/a-15:0/i-14:0) (SMP49166); Cardiolipin Biosynthesis CL(i-12:0/18:2(9Z,11Z)/a-15:0/i-15:0) (SMP49167); Cardiolipin Biosynthesis CL(i-12:0/18:2(9Z,11Z)/a-15:0/i-16:0) (SMP49168); Cardiolipin Biosynthesis CL(i-12:0/18:2(9Z,11Z)/a-15:0/i-17:0) (SMP49169); Cardiolipin Biosynthesis CL(i-12:0/18:2(9Z,11Z)/a-15:0/i-18:0) (SMP49170); Cardiolipin Biosynthesis CL(i-12:0/18:2(9Z,11Z)/a-15:0/i-19:0) (SMP49171); Cardiolipin Biosynthesis CL(i-12:0/18:2(9Z,11Z)/a-15:0/i-20:0) (SMP49172); Cardiolipin Biosynthesis CL(i-12:0/18:2(9Z,11Z)/a-15:0/i-21:0) (SMP49173); Cardiolipin Biosynthesis CL(i-12:0/18:2(9Z,11Z)/a-15:0/i-22:0) (SMP49174); Cardiolipin Biosynthesis CL(i-12:0/18:2(9Z,11Z)/a-15:0/i-24:0) (SMP49175); Cardiolipin Biosynthesis CL(i-12:0/18:2(9Z,11Z)/a-17:0/18:2(9Z,11Z)) (SMP49176); Cardiolipin Biosynthesis CL(i-12:0/18:2(9Z,11Z)/a-17:0/a-13:0) (SMP49177); Cardiolipin Biosynthesis CL(i-12:0/18:2(9Z,11Z)/a-17:0/a-15:0) (SMP49178); Cardiolipin Biosynthesis CL(i-12:0/18:2(9Z,11Z)/a-17:0/a-17:0) (SMP49179); Cardiolipin Biosynthesis CL(i-12:0/18:2(9Z,11Z)/a-17:0/a-21:0) (SMP49180); Cardiolipin Biosynthesis CL(i-12:0/18:2(9Z,11Z)/a-17:0/a-25:0) (SMP49181); Cardiolipin Biosynthesis CL(i-12:0/18:2(9Z,11Z)/a-17:0/i-12:0) (SMP49182); Cardiolipin Biosynthesis CL(i-12:0/18:2(9Z,11Z)/a-17:0/i-13:0) (SMP49183); Cardiolipin Biosynthesis CL(i-12:0/18:2(9Z,11Z)/a-17:0/i-14:0) (SMP49184); Cardiolipin Biosynthesis CL(i-12:0/18:2(9Z,11Z)/a-17:0/i-15:0) (SMP49185); Cardiolipin Biosynthesis CL(i-12:0/18:2(9Z,11Z)/a-17:0/i-16:0) (SMP49186); Cardiolipin Biosynthesis CL(i-12:0/18:2(9Z,11Z)/a-17:0/i-17:0) (SMP49187); Cardiolipin Biosynthesis CL(i-12:0/18:2(9Z,11Z)/a-17:0/i-18:0) (SMP49188); Cardiolipin Biosynthesis CL(i-12:0/18:2(9Z,11Z)/a-17:0/i-19:0) (SMP49189); Cardiolipin Biosynthesis CL(i-12:0/18:2(9Z,11Z)/a-17:0/i-20:0) (SMP49190); Cardiolipin Biosynthesis CL(i-12:0/18:2(9Z,11Z)/a-17:0/i-21:0) (SMP49191); Cardiolipin Biosynthesis CL(i-12:0/18:2(9Z,11Z)/a-17:0/i-22:0) (SMP49192); Cardiolipin Biosynthesis CL(i-12:0/18:2(9Z,11Z)/a-17:0/i-24:0) (SMP49193); Cardiolipin Biosynthesis CL(i-12:0/18:2(9Z,11Z)/a-21:0/18:2(9Z,11Z)) (SMP49194); Cardiolipin Biosynthesis CL(i-12:0/18:2(9Z,11Z)/a-21:0/a-13:0) (SMP49195); Cardiolipin Biosynthesis CL(i-12:0/18:2(9Z,11Z)/a-21:0/a-15:0) (SMP49196); Cardiolipin Biosynthesis CL(i-12:0/18:2(9Z,11Z)/a-21:0/a-17:0) (SMP49197); Cardiolipin Biosynthesis CL(i-12:0/18:2(9Z,11Z)/a-21:0/a-21:0) (SMP49198); Cardiolipin Biosynthesis CL(i-12:0/18:2(9Z,11Z)/a-21:0/a-25:0) (SMP49199); Cardiolipin Biosynthesis CL(i-12:0/18:2(9Z,11Z)/a-21:0/i-12:0) (SMP49200); Cardiolipin Biosynthesis CL(i-12:0/18:2(9Z,11Z)/a-21:0/i-13:0) (SMP49201); Cardiolipin Biosynthesis CL(i-12:0/18:2(9Z,11Z)/a-21:0/i-14:0) (SMP49202); Cardiolipin Biosynthesis CL(i-12:0/18:2(9Z,11Z)/a-21:0/i-15:0) (SMP49203); Cardiolipin Biosynthesis CL(i-12:0/18:2(9Z,11Z)/a-21:0/i-16:0) (SMP49204); Cardiolipin Biosynthesis CL(i-12:0/18:2(9Z,11Z)/a-21:0/i-17:0) (SMP49205); Cardiolipin Biosynthesis CL(i-12:0/18:2(9Z,11Z)/a-21:0/i-18:0) (SMP49206); Cardiolipin Biosynthesis CL(i-12:0/18:2(9Z,11Z)/a-21:0/i-19:0) (SMP49207); Cardiolipin Biosynthesis CL(i-12:0/18:2(9Z,11Z)/a-21:0/i-20:0) (SMP49208); Cardiolipin Biosynthesis CL(i-12:0/18:2(9Z,11Z)/a-21:0/i-21:0) (SMP49209); Cardiolipin Biosynthesis CL(i-12:0/18:2(9Z,11Z)/a-21:0/i-22:0) (SMP49210); Cardiolipin Biosynthesis CL(i-12:0/18:2(9Z,11Z)/a-21:0/i-24:0) (SMP49211); Cardiolipin Biosynthesis CL(i-12:0/18:2(9Z,11Z)/a-25:0/18:2(9Z,11Z)) (SMP49212); Cardiolipin Biosynthesis CL(i-12:0/18:2(9Z,11Z)/a-25:0/a-13:0) (SMP49213); Cardiolipin Biosynthesis CL(i-12:0/18:2(9Z,11Z)/a-25:0/a-15:0) (SMP49214); Cardiolipin Biosynthesis CL(i-12:0/18:2(9Z,11Z)/a-25:0/a-17:0) (SMP49215); Cardiolipin Biosynthesis CL(i-12:0/18:2(9Z,11Z)/a-25:0/a-21:0) (SMP49216); Cardiolipin Biosynthesis CL(i-12:0/18:2(9Z,11Z)/a-25:0/a-25:0) (SMP49217); Cardiolipin Biosynthesis CL(i-12:0/18:2(9Z,11Z)/a-25:0/i-12:0) (SMP49218); Cardiolipin Biosynthesis CL(i-12:0/18:2(9Z,11Z)/a-25:0/i-13:0) (SMP49219); Cardiolipin Biosynthesis CL(i-12:0/18:2(9Z,11Z)/a-25:0/i-14:0) (SMP49220); Cardiolipin Biosynthesis CL(i-12:0/18:2(9Z,11Z)/a-25:0/i-15:0) (SMP49221); Cardiolipin Biosynthesis CL(i-12:0/18:2(9Z,11Z)/a-25:0/i-16:0) (SMP49222); Cardiolipin Biosynthesis CL(i-12:0/18:2(9Z,11Z)/a-25:0/i-17:0) (SMP49223); Cardiolipin Biosynthesis CL(i-12:0/18:2(9Z,11Z)/a-25:0/i-18:0) (SMP49224); Cardiolipin Biosynthesis CL(i-12:0/18:2(9Z,11Z)/a-25:0/i-19:0) (SMP49225); Cardiolipin Biosynthesis CL(i-12:0/18:2(9Z,11Z)/a-25:0/i-20:0) (SMP49226); Cardiolipin Biosynthesis CL(i-12:0/18:2(9Z,11Z)/a-25:0/i-21:0) (SMP49227); Cardiolipin Biosynthesis CL(i-12:0/18:2(9Z,11Z)/a-25:0/i-22:0) (SMP49228); Cardiolipin Biosynthesis CL(i-12:0/18:2(9Z,11Z)/a-25:0/i-24:0) (SMP49229); Cardiolipin Biosynthesis CL(i-12:0/18:2(9Z,11Z)/i-12:0/18:2(9Z,11Z)) (SMP49230); Cardiolipin Biosynthesis CL(i-12:0/18:2(9Z,11Z)/i-12:0/a-13:0) (SMP49231); Cardiolipin Biosynthesis CL(i-12:0/18:2(9Z,11Z)/i-12:0/a-15:0) (SMP49232); Cardiolipin Biosynthesis CL(i-12:0/18:2(9Z,11Z)/i-12:0/a-17:0) (SMP49233); Cardiolipin Biosynthesis CL(i-12:0/18:2(9Z,11Z)/i-12:0/a-21:0) (SMP49234); Cardiolipin Biosynthesis CL(i-12:0/18:2(9Z,11Z)/i-12:0/a-25:0) (SMP49235); Cardiolipin Biosynthesis CL(i-12:0/18:2(9Z,11Z)/i-12:0/i-12:0) (SMP49236); Cardiolipin Biosynthesis CL(i-12:0/18:2(9Z,11Z)/i-12:0/i-13:0) (SMP49237); Cardiolipin Biosynthesis CL(i-12:0/18:2(9Z,11Z)/i-12:0/i-14:0) (SMP49238); Cardiolipin Biosynthesis CL(i-12:0/18:2(9Z,11Z)/i-12:0/i-15:0) (SMP49239); Cardiolipin Biosynthesis CL(i-12:0/18:2(9Z,11Z)/i-12:0/i-16:0) (SMP49240); Cardiolipin Biosynthesis CL(i-12:0/18:2(9Z,11Z)/i-12:0/i-17:0) (SMP49241); Cardiolipin Biosynthesis CL(i-12:0/18:2(9Z,11Z)/i-12:0/i-18:0) (SMP49242); Cardiolipin Biosynthesis CL(i-12:0/18:2(9Z,11Z)/i-12:0/i-19:0) (SMP49243)